# DNA replication - Microbulbifer sp. YPW1
KEGG pathway micy03030
Organism: Microbulbifer sp. YPW1 (Prokaryotes > Bacteria > other Gammaproteobacteria > Microbulbifer)
Genes are placed on KEGG's reference pathway by orthology. The organism may not use every step.
Only part of this genome's gene assignments is listed here.
Class: Genetic Information Processing > Replication and repair

[Genes]
ligA (HUW35_13880): DNA ligase (NAD+) [K01972; EC 6.5.1.2]
dnaB (HUW35_05090): replicative DNA helicase [K02314; EC 5.6.2.3]
polA (HUW35_06205): DNA polymerase I [K02335; EC 2.7.7.7]
dnaE (HUW35_12805): DNA polymerase III subunit alpha [K02337; EC 2.7.7.7]
dnaN (HUW35_06500): DNA polymerase III subunit beta [K02338; EC 2.7.7.7]
HUW35_00660: DNA polymerase III subunit delta [K02340; EC 2.7.7.7]
dnaQ (HUW35_14135): DNA polymerase III subunit epsilon [K02342; EC 2.7.7.7]
ssb (HUW35_02640): single-strand DNA-binding protein [K03111]
rnhA (HUW35_14130): ribonuclease HI [K03469; EC 3.1.26.4]
rnhB (HUW35_18095): ribonuclease HII [K03470; EC 3.1.26.4]
